One subsystem of The Consensus Genome-Scale Metabolic Model of Yeast (hongzhonglu/digital_cell_course), a genome-scale metabolic model of Saccharomyces cerevisiae S288C: 6 reactions and 6 genes.

1. acetyl-CoA carboxylase, reaction, EC 6.3.4.14
   acetyl-CoA + ATP + bicarbonate → ADP + H+ + malonyl-CoA + phosphate  (cytoplasm)
   Genes: BPL1 and ACC1

2. fatty-acyl-CoA synthase (n-C16:0CoA), EC 2.3.1.86
   acetyl-CoA + 21 H+ + 7 malonyl-CoA + 14 NADPH → 7 CO2 + 7 CoA + 7 H2O + 14 NADP(+) + palmitoyl-CoA  (cytoplasm)
   Genes: FAS1 and FAS2
   Evidence: PMID 22345606

3. fatty-acyl-CoA synthase (n-C18:0CoA), EC 2.3.1.86
   acetyl-CoA + 24 H+ + 8 malonyl-CoA + 16 NADPH → 8 CO2 + 8 CoA + 8 H2O + 16 NADP(+) + stearoyl-CoA  (cytoplasm)
   Genes: FAS1 and FAS2
   Evidence: PMID 22345606

4. fatty-acid--CoA ligase (hexadecenoate), ER membrane, EC 6.2.1.3
   CoA + ATP + palmitoleate ⇌ palmitoleoyl-CoA(4-) + AMP + diphosphate  (endoplasmic reticulum membrane)
   Genes: FAA4 or FAA1
   Evidence: PMID 22345606

5. fatty-acid--CoA ligase (octadecenoate), ER membrane, EC 6.2.1.3
   CoA + ATP + oleate ⇌ oleoyl-CoA + AMP + diphosphate  (endoplasmic reticulum membrane)
   Genes: FAA4 or FAA1
   Evidence: PMID 22345606

6. fatty-acid--CoA ligase (octadecanoate), lipid particle, EC 6.2.1.3
   CoA + ATP + stearate ⇌ diphosphate + AMP + stearoyl-CoA  (lipid particle)
   Genes: FAA4 or FAA1
   Evidence: PMID 22345606

Genes: BPL1, ACC1, FAS1, FAS2, FAA4, FAA1

Subsystem: Fatty acid biosynthesis